One subsystem of 518.0 (lanl/friendlyNets), a genome-scale metabolic model of Bordetella bronchiseptica: 6 reactions and 5 genes.
The model file names no subsystems; reactions are grouped by the subsystem or pathway that their identifiers have in BiGG, VMH, KEGG or MetaCyc, so a group may be only a fragment of its pathway.

1. D-Fructose-1,6-bisphosphate 1-phosphohydrolase, EC 3.1.3.11
   D-fructose-1,6-bisphosphate + H2O -> D-fructose-6-phosphate + Phosphate  (cytosol)
   Genes: QIX99363.1

2. D-fructose-1,6-bisphosphate D-glyceraldehyde-3-phosphate-lyase (glycerone-phosphate-forming), EC 4.1.2.13
   D-fructose-1,6-bisphosphate <-> Glycerone-phosphate + Glyceraldehyde3-phosphate  (cytosol)
   Genes: QIY02147.1

3. (2R)-O-phospho-3-sulfolactate sulfo-lyase, EC 4.4.1.19
   Phosphoenolpyruvate + Sulfite -> (2R)-Phosphosulfolactate  (cytosol)
   Genes: QIX99536.1

4. S-(hydroxymethyl)glutathione dehydrogenase, EC 1.-.-.-, 1.1.1.284
   S-(Hydroxymethyl)glutathione + NAD <-> S-Formylglutathione + NADH + H+  (cytosol)
   Genes: QIY00719.1

5. S-Formylglutathione hydrolase, EC 3.1.2.12
   H2O + S-Formylglutathione <-> GSH + Formate + H+  (cytosol)
   Genes: QIY00718.1

6. S-(hydroxymethyl)glutathione synthase, EC 4.4.1.22
   GSH + Formaldehyde <-> S-(Hydroxymethyl)glutathione  (cytosol)

Genes: QIY00719.1, QIX99363.1, QIY02147.1, QIX99536.1, QIY00718.1

Subsystem: Methane metabolism